aromatic biogenic amine degradation (bacteria) in an organism or community that the file does not name
Subsystem of azospira_genomic (mishakula-group/community_sampling), a genome-scale metabolic model of an organism or community that the file does not name. It holds 24 reactions and 5 genes.
The model file names no subsystems; reactions are grouped by the subsystem or pathway that their identifiers have in BiGG, VMH, KEGG or MetaCyc, so a group may be only a fragment of its pathway.

reaction | equation | compartment | EC | gene rule | PMID
oryzae_rxn00196_oryzae_c0_oryzae_c: 2,5-dioxopentanoate:NADP+ 5-oxidoreductase | H2O0 [oryzae_c] + NADP0 [oryzae_c] + 2,5-Dioxopentanoate0 [oryzae_c] + 0.01 oryzae_rxn00196_oryzae_c0_oryzae_c upper bound [fraction_reaction] <=> 2 H+0 [oryzae_c] + 2-Oxoglutarate0 [oryzae_c] + NADPH0 [oryzae_c] + 0.01 oryzae_rxn00196_oryzae_c0_oryzae_c lower bound [fraction_reaction] | several | 1.2.1.3, 1.1.1.70 | oryzae_NC_016616_1_104461_103052 or oryzae_NC_016616_1_1524762_1526264 or oryzae_NC_016616_1_445448_444015 | -
oryzae_ALDD22x_oryzae_c: 3-aminopropanal:NAD+ oxidoreductase | 2 H+0 [oryzae_c] + NADH0 [oryzae_c] + beta-Alanine0 [oryzae_c] + 0.01 oryzae_ALDD22x_oryzae_c upper bound [fraction_reaction] <=> H2O0 [oryzae_c] + NAD0 [oryzae_c] + 3-Aminopropanal0 [oryzae_c] + 0.01 oryzae_ALDD22x_oryzae_c lower bound [fraction_reaction] | several | 1.2.1.3, 1.1.1.70 | oryzae_NC_016616_1_104461_103052 or oryzae_NC_016616_1_1524762_1526264 or oryzae_NC_016616_1_445448_444015 | -
oryzae_ALDD2x_oryzae_c: Acetaldehyde:NAD+ oxidoreductase | H2O0 [oryzae_c] + NAD0 [oryzae_c] + Acetaldehyde0 [oryzae_c] + 0.01 oryzae_ALDD2x_oryzae_c upper bound [fraction_reaction] => 2 H+0 [oryzae_c] + NADH0 [oryzae_c] + Acetate0 [oryzae_c] | several | 1.2.1.3, 1.1.1.70 | oryzae_NC_016616_1_104461_103052 or oryzae_NC_016616_1_1524762_1526264 or oryzae_NC_016616_1_445448_444015 | -
oryzae_ALDD20x_oryzae_c: Indole-3-acetaldehyde:NAD+ oxidoreductase | H2O0 [oryzae_c] + NAD0 [oryzae_c] + Indoleacetaldehyde0 [oryzae_c] + 0.01 oryzae_ALDD20x_oryzae_c upper bound [fraction_reaction] <=> 2 H+0 [oryzae_c] + NADH0 [oryzae_c] + Indoleacetate0 [oryzae_c] + 0.01 oryzae_ALDD20x_oryzae_c lower bound [fraction_reaction] | several | 1.2.1.3, 1.1.1.70 | oryzae_NC_016616_1_104461_103052 or oryzae_NC_016616_1_1524762_1526264 or oryzae_NC_016616_1_445448_444015 | -
oryzae__4HALDD_oryzae_c: 4-Hydroxyphenylacetaldehyde:NAD+ oxidoreductase | H2O0 [oryzae_c] + NAD0 [oryzae_c] + 4-Hydroxyphenylacetaldehyde0 [oryzae_c] + 0.01 oryzae__4HALDD_oryzae_c upper bound [fraction_reaction] <=> 2 H+0 [oryzae_c] + NADH0 [oryzae_c] + 4-Hydroxyphenylacetate0 [oryzae_c] + 0.01 oryzae__4HALDD_oryzae_c lower bound [fraction_reaction] | several | 1.2.1.29 | oryzae_NC_016616_1_104491_103046 or oryzae_NC_016616_1_1524762_1526264 or oryzae_NC_016616_1_445478_444012 | -
oryzae_rxn02106_oryzae_c0_oryzae_c: 2-Propyn-1-al:NAD+ oxidoreductase | H2O0 [oryzae_c] + NAD0 [oryzae_c] + 2-Propyn-1-al0 [oryzae_c] + 0.01 oryzae_rxn02106_oryzae_c0_oryzae_c upper bound [fraction_reaction] <=> 2 H+0 [oryzae_c] + NADH0 [oryzae_c] + Propynoate0 [oryzae_c] + 0.01 oryzae_rxn02106_oryzae_c0_oryzae_c lower bound [fraction_reaction] | several | 1.2.1.3, 1.1.1.70 | oryzae_NC_016616_1_104461_103052 or oryzae_NC_016616_1_1524762_1526264 or oryzae_NC_016616_1_445448_444015 | -
oryzae_rxn02350_oryzae_c0_oryzae_c: 4-Trimethylammoniobutanal:NAD+ 1-oxidoreductase | H2O0 [oryzae_c] + NAD0 [oryzae_c] + 4-Trimethylammoniobutanal0 [oryzae_c] + 0.01 oryzae_rxn02350_oryzae_c0_oryzae_c upper bound [fraction_reaction] <=> 2 H+0 [oryzae_c] + NADH0 [oryzae_c] + gamma-butyrobetaine0 [oryzae_c] + 0.01 oryzae_rxn02350_oryzae_c0_oryzae_c lower bound [fraction_reaction] | several | 1.2.1.47 | oryzae_NC_016616_1_104461_103052 or oryzae_NC_016616_1_1524762_1526264 or oryzae_NC_016616_1_445478_444012 | -
oryzae__34DHALDD_oryzae_c: 3,4-Dihydroxyphenylacetaldehyde:NAD+ oxidoreductase | H2O0 [oryzae_c] + NAD0 [oryzae_c] + Protocatechuatealdehyde0 [oryzae_c] + 0.01 oryzae__34DHALDD_oryzae_c upper bound [fraction_reaction] <=> 2 H+0 [oryzae_c] + NADH0 [oryzae_c] + Homoprotocatechuate0 [oryzae_c] + 0.01 oryzae__34DHALDD_oryzae_c lower bound [fraction_reaction] | several | 1.2.1.29 | oryzae_NC_016616_1_104461_103052 or oryzae_NC_016616_1_1524762_1526264 or oryzae_NC_016616_1_445448_444015 | -
oryzae_rxn02729_oryzae_c0_oryzae_c: (S)-Methylmalonate semialdehyde:NAD+ oxidoreductase | H2O0 [oryzae_c] + NAD0 [oryzae_c] + 3-Oxo-2-methylpropanoate0 [oryzae_c] + 0.01 oryzae_rxn02729_oryzae_c0_oryzae_c upper bound [fraction_reaction] <=> 2 H+0 [oryzae_c] + NADH0 [oryzae_c] + Methylmalonate0 [oryzae_c] + 0.01 oryzae_rxn02729_oryzae_c0_oryzae_c lower bound [fraction_reaction] | several | 1.2.1.3, 1.1.1.70 | oryzae_NC_016616_1_104461_103052 or oryzae_NC_016616_1_1524762_1526264 or oryzae_NC_016616_1_445448_444015 | -
oryzae_ALDD20x_1_oryzae_c: Imidazole acetaldehyde:NAD+ oxidoreductase | H2O0 [oryzae_c] + NAD0 [oryzae_c] + Imidazole acetaldehyde0 [oryzae_c] + 0.01 oryzae_ALDD20x_1_oryzae_c upper bound [fraction_reaction] <=> 2 H+0 [oryzae_c] + NADH0 [oryzae_c] + 4-Imidazoleacetate0 [oryzae_c] + 0.01 oryzae_ALDD20x_1_oryzae_c lower bound [fraction_reaction] | several | 1.2.1.3, 1.1.1.70 | oryzae_NC_016616_1_104461_103052 or oryzae_NC_016616_1_1524762_1526264 or oryzae_NC_016616_1_445448_444015 | -
oryzae_rxn03106_oryzae_c0_oryzae_c: 3alpha,7alpha-Dihydroxy-5beta-cholestan-26-al:NAD+ oxidoreductase | H2O0 [oryzae_c] + NAD0 [oryzae_c] + 3alpha,7alpha-Dihydroxy-5betaholestan-26-al0 [oryzae_c] + 0.01 oryzae_rxn03106_oryzae_c0_oryzae_c upper bound [fraction_reaction] <=> 2 H+0 [oryzae_c] + NADH0 [oryzae_c] + 3alpha,7alpha-Dihydroxy-5betaholestanate0 [oryzae_c] + 0.01 oryzae_rxn03106_oryzae_c0_oryzae_c lower bound [fraction_reaction] | several | 1.2.1.3, 1.1.1.70 | oryzae_NC_016616_1_104461_103052 or oryzae_NC_016616_1_1524762_1526264 or oryzae_NC_016616_1_445448_444015 | -
oryzae_rxn03335_oryzae_c0_oryzae_c: 3,4-Dihydroxymandelaldehyde:NAD+ oxidoreductase | H2O0 [oryzae_c] + NAD0 [oryzae_c] + 3,4-Dihydroxymandelaldehyde0 [oryzae_c] + 0.01 oryzae_rxn03335_oryzae_c0_oryzae_c upper bound [fraction_reaction] <=> 2 H+0 [oryzae_c] + NADH0 [oryzae_c] + Dihydroxymandelic acid0 [oryzae_c] + 0.01 oryzae_rxn03335_oryzae_c0_oryzae_c lower bound [fraction_reaction] | several | 1.2.1.3, 1.1.1.70 | oryzae_NC_016616_1_104461_103052 or oryzae_NC_016616_1_1524762_1526264 or oryzae_NC_016616_1_445448_444015 | -
oryzae_rxn03343_oryzae_c0_oryzae_c: 3-Methoxy-4-hydroxyphenylglycolaldehyde:NAD+ oxidoreductase | H2O0 [oryzae_c] + NAD0 [oryzae_c] + 3-Methoxy-4-hydroxyphenylglycolaldehyde0 [oryzae_c] + 0.01 oryzae_rxn03343_oryzae_c0_oryzae_c upper bound [fraction_reaction] <=> 2 H+0 [oryzae_c] + NADH0 [oryzae_c] + Vanillylmandelic acid0 [oryzae_c] + 0.01 oryzae_rxn03343_oryzae_c0_oryzae_c lower bound [fraction_reaction] | several | 1.2.1.3, 1.1.1.70 | oryzae_NC_016616_1_104461_103052 or oryzae_NC_016616_1_1524762_1526264 or oryzae_NC_016616_1_445448_444015 | -
oryzae_rxn03354_oryzae_c0_oryzae_c: 5-Hydroxyindoleacetaldehyde:NAD+ oxidoreductase | H2O0 [oryzae_c] + NAD0 [oryzae_c] + 5-Hydroxyindoleacetaldehyde0 [oryzae_c] + 0.01 oryzae_rxn03354_oryzae_c0_oryzae_c upper bound [fraction_reaction] <=> 2 H+0 [oryzae_c] + NADH0 [oryzae_c] + 5-Hydroxyindoleacetate0 [oryzae_c] + 0.01 oryzae_rxn03354_oryzae_c0_oryzae_c lower bound [fraction_reaction] | several | 1.2.1.3, 1.1.1.70 | oryzae_NC_016616_1_104461_103052 or oryzae_NC_016616_1_1524762_1526264 or oryzae_NC_016616_1_445448_444015 | -
oryzae_NABTNO_oryzae_c: N4-Acetylaminobutanal:NAD+ oxidoreductase | H2O0 [oryzae_c] + NAD0 [oryzae_c] + N4-Acetylaminobutanal0 [oryzae_c] + 0.01 oryzae_NABTNO_oryzae_c upper bound [fraction_reaction] <=> 2 H+0 [oryzae_c] + NADH0 [oryzae_c] + 4-Acetamidobutanoate0 [oryzae_c] + 0.01 oryzae_NABTNO_oryzae_c lower bound [fraction_reaction] | several | 1.2.1.3, 1.1.1.70 | oryzae_NC_016616_1_104461_103052 or oryzae_NC_016616_1_1524762_1526264 or oryzae_NC_016616_1_445448_444015 | -
oryzae_rxn03598_oryzae_c0_oryzae_c: Chloroacetaldehyde:NAD+ oxidoreductase | H2O0 [oryzae_c] + NAD0 [oryzae_c] + 2-Chloroethanal0 [oryzae_c] + 0.01 oryzae_rxn03598_oryzae_c0_oryzae_c upper bound [fraction_reaction] <=> 2 H+0 [oryzae_c] + NADH0 [oryzae_c] + Chloroacetic acid0 [oryzae_c] + 0.01 oryzae_rxn03598_oryzae_c0_oryzae_c lower bound [fraction_reaction] | several | 1.2.1.3, 1.1.1.70 | oryzae_NC_016616_1_104461_103052 or oryzae_NC_016616_1_1524762_1526264 or oryzae_NC_016616_1_445448_444015 | -
oryzae_rxn04234_oryzae_c0_oryzae_c: Aldehyde:NAD+ oxidoreductase | H2O0 [oryzae_c] + NAD0 [oryzae_c] + Perillaldehyde0 [oryzae_c] + 0.01 oryzae_rxn04234_oryzae_c0_oryzae_c upper bound [fraction_reaction] <=> 2 H+0 [oryzae_c] + NADH0 [oryzae_c] + Perillic acid0 [oryzae_c] + 0.01 oryzae_rxn04234_oryzae_c0_oryzae_c lower bound [fraction_reaction] | several | 1.2.1.3, 1.1.1.70 | oryzae_NC_016616_1_104461_103052 or oryzae_NC_016616_1_1524762_1526264 or oryzae_NC_016616_1_445448_444015 | -
oryzae_ALDD8_oryzae_c: 1-octanal dehydrogenase (NAD+) | H2O0 [oryzae_c] + NAD0 [oryzae_c] + octanal0 [oryzae_c] + 0.01 oryzae_ALDD8_oryzae_c upper bound [fraction_reaction] <=> 2 H+0 [oryzae_c] + NADH0 [oryzae_c] + octanoate0 [oryzae_c] + 0.01 oryzae_ALDD8_oryzae_c lower bound [fraction_reaction] | several | 1.2.1.3, 1.1.1.70 | oryzae_NC_016616_1_104461_103052 or oryzae_NC_016616_1_1524762_1526264 or oryzae_NC_016616_1_445448_444015 | -
oryzae_rxn19124_oryzae_c0_oryzae_c: fatty aldehyde dehydrogenase | H2O0 [oryzae_c] + NAD0 [oryzae_c] + octanal0 [oryzae_c] + 0.01 oryzae_rxn19124_oryzae_c0_oryzae_c upper bound [fraction_reaction] <=> 2 H+0 [oryzae_c] + NADH0 [oryzae_c] + octanoate0 [oryzae_c] + 0.01 oryzae_rxn19124_oryzae_c0_oryzae_c lower bound [fraction_reaction] | several | 1.2.1.3, 1.1.1.70 | oryzae_NC_016616_1_104461_103052 or oryzae_NC_016616_1_1524762_1526264 or oryzae_NC_016616_1_445448_444015 | -
oryzae_rxn33160_oryzae_c0_oryzae_c: 3-Butyn-1-al:NAD+ oxidoreductase | H2O0 [oryzae_c] + NAD0 [oryzae_c] + 3-Butyn-1-al0 [oryzae_c] + 0.01 oryzae_rxn33160_oryzae_c0_oryzae_c upper bound [fraction_reaction] <=> 2 H+0 [oryzae_c] + NADH0 [oryzae_c] + 3-Butynoate0 [oryzae_c] + 0.01 oryzae_rxn33160_oryzae_c0_oryzae_c lower bound [fraction_reaction] | several | 1.2.1.3, 1.1.1.70 | oryzae_NC_016616_1_104461_103052 or oryzae_NC_016616_1_1524762_1526264 or oryzae_NC_016616_1_445448_444015 | -
oryzae_GLYALDDr_oryzae_c: D-Glyceraldehyde:NAD+ oxidoreductase | H2O0 [oryzae_c] + NAD0 [oryzae_c] + D-Glyceraldehyde0 [oryzae_c] + 0.01 oryzae_GLYALDDr_oryzae_c upper bound [fraction_reaction] => 2 H+0 [oryzae_c] + NADH0 [oryzae_c] + Glycerate0 [oryzae_c] | several | 1.2.1.3, 1.1.1.70 | oryzae_NC_016616_1_104461_103052 or oryzae_NC_016616_1_1524762_1526264 or oryzae_NC_016616_1_445448_444015 | -
oryzae__4ABUTD_oryzae_c: 4-Aminobutyraldehyde:NAD+ oxidoreductase | H2O0 [oryzae_c] + NADP0 [oryzae_c] + 4-Aminobutanal0 [oryzae_c] + 0.01 oryzae__4ABUTD_oryzae_c upper bound [fraction_reaction] => 2 H+0 [oryzae_c] + NADPH0 [oryzae_c] + GABA0 [oryzae_c] | several | 1.2.1.3, 1.1.1.70 | oryzae_NC_016616_1_104461_103052 or oryzae_NC_016616_1_1524762_1526264 or oryzae_NC_016616_1_445448_444015 | -
oryzae_TRYPTAOX_oryzae_c: Tryptamine:oxygen oxidoreductase(deaminating) | H2O0 [oryzae_c] + O20 [oryzae_c] + Tryptamine0 [oryzae_c] + 0.01 oryzae_TRYPTAOX_oryzae_c upper bound [fraction_reaction] => H2O20 [oryzae_c] + NH30 [oryzae_c] + Indoleacetaldehyde0 [oryzae_c] | several | 1.4.3.22 | - | -
oryzae_ABUTD_oryzae_c: 4-aminobutanal:NAD+ 1-oxidoreductase | H2O0 [oryzae_c] + NAD0 [oryzae_c] + 4-Aminobutanal0 [oryzae_c] + 0.01 oryzae_ABUTD_oryzae_c upper bound [fraction_reaction] => 2 H+0 [oryzae_c] + NADH0 [oryzae_c] + GABA0 [oryzae_c] | several | 1.2.1.3, 1.1.1.70 | oryzae_NC_016616_1_104461_103052 or oryzae_NC_016616_1_1524762_1526264 or oryzae_NC_016616_1_445448_444015 | -

Genes: oryzae_NC_016616_1_104461_103052, oryzae_NC_016616_1_1524762_1526264, oryzae_NC_016616_1_445448_444015, oryzae_NC_016616_1_104491_103046, oryzae_NC_016616_1_445478_444012